One subsystem of EMBL GEMs Centipeda periodontii DSM 2778, a genome-scale metabolic model of Centipeda periodontii DSM 2778: 100 reactions and 36 genes.
The model file names no subsystems; reactions are grouped by the subsystem or pathway that their identifiers have in BiGG, VMH, KEGG or MetaCyc, so a group may be only a fragment of its pathway.

reaction | equation | compartment | EC | gene rule | PMID
3-oxoacyl-[acyl-carrier-protein] reductase (n-C4:0) | Acetoacetyl-ACP + H+ + NADPH <-> (3R)-3-Hydroxyacyl-[acyl-carrier protein] + NADP+ | cytosol | 1.1.1.100 | WP_006304877.1 or WP_006305763.1 or WP_040394685.1 | -
3-hydroxyacyl-[acyl-carrier-protein] dehydratase (n-C4:0) | (3R)-3-Hydroxyacyl-[acyl-carrier protein] -> But-2-enoyl-[acyl-carrier protein] + H2O | cytosol | 4.2.1.58 | WP_006307623.1 | -
Enoyl-[acyl-carrier-protein] reductase (NADH) (n-C4:0) | But-2-enoyl-[acyl-carrier protein] + H+ + NADH -> Butyryl-ACP (n-C4:0ACP) + NAD+ | cytosol | 2.3.1.- | WP_006306291.1 | -
3-oxoacyl-[acyl-carrier-protein] synthase (n-C6:0) | Butyryl-ACP (n-C4:0ACP) + H+ + Malonyl-[acyl-carrier protein] -> 3-Oxohexanoyl-[acyl-carrier protein] + Acyl carrier protein + CO2 | cytosol | 2.3.1.86 | WP_006304883.1 or WP_006306290.1 or WP_040394686.1 | -
3-oxoacyl-[acyl-carrier-protein] reductase (n-C6:0) | 3-Oxohexanoyl-[acyl-carrier protein] + H+ + NADPH <-> (R)-3-Hydroxyhexanoyl-[acyl-carrier protein] + NADP+ | cytosol | 2.3.1.86 | WP_006304877.1 or WP_006305763.1 or WP_040394685.1 | -
3-hydroxyacyl-[acyl-carrier-protein] dehydratase (n-C6:0) | (R)-3-Hydroxyhexanoyl-[acyl-carrier protein] -> H2O + Trans-Hex-2-enoyl-[acyl-carrier protein] | cytosol | 4.2.1.59 | WP_006307623.1 | -
Enoyl-[acyl-carrier-protein] reductase (NADH) (n-C6:0) | H+ + NADH + Trans-Hex-2-enoyl-[acyl-carrier protein] -> Hexanoyl-ACP (n-C6:0ACP) + NAD+ | cytosol | 2.3.1.- | WP_006306291.1 | -
3-oxoacyl-[acyl-carrier-protein] synthase (n-C8:0) | H+ + Hexanoyl-ACP (n-C6:0ACP) + Malonyl-[acyl-carrier protein] -> 3-Oxooctanoyl-[acyl-carrier protein] + Acyl carrier protein + CO2 | cytosol | 2.3.1.86 | WP_006304883.1 or WP_006306290.1 or WP_040394686.1 | -
3-oxoacyl-[acyl-carrier-protein] reductase (n-C8:0) | 3-Oxooctanoyl-[acyl-carrier protein] + H+ + NADPH <-> (R)-3-Hydroxyoctanoyl-[acyl-carrier protein] + NADP+ | cytosol | 2.3.1.86 | WP_006304877.1 or WP_006305763.1 or WP_040394685.1 | -
3-hydroxyacyl-[acyl-carrier-protein] dehydratase (n-C8:0) | (R)-3-Hydroxyoctanoyl-[acyl-carrier protein] -> H2O + Trans-Oct-2-enoyl-[acyl-carrier protein] | cytosol | 4.2.1.59 | WP_006307623.1 | -
Enoyl-[acyl-carrier-protein] reductase (NADH) (n-C8:0) | H+ + NADH + Trans-Oct-2-enoyl-[acyl-carrier protein] -> NAD+ + Octanoyl-ACP (n-C8:0ACP) | cytosol | 2.3.1.- | WP_006306291.1 | -
3-oxoacyl-[acyl-carrier-protein] synthase (n-C10:0) | H+ + Malonyl-[acyl-carrier protein] + Octanoyl-ACP (n-C8:0ACP) -> 3-Oxodecanoyl-[acyl-carrier protein] + Acyl carrier protein + CO2 | cytosol | 2.3.1.86 | WP_006304883.1 or WP_006306290.1 or WP_040394686.1 | -
3-oxoacyl-[acyl-carrier-protein] reductase (n-C10:0) | 3-Oxodecanoyl-[acyl-carrier protein] + H+ + NADPH <-> (R)-3-Hydroxydecanoyl-[acyl-carrier protein] + NADP+ | cytosol | 2.3.1.86 | WP_006304877.1 or WP_006305763.1 or WP_040394685.1 | -
3-hydroxyacyl-[acyl-carrier-protein] dehydratase (n-C10:0) | (R)-3-Hydroxydecanoyl-[acyl-carrier protein] -> H2O + Trans-Dec-2-enoyl-[acyl-carrier protein] | cytosol | 4.2.1.59 | WP_006307623.1 | -
Enoyl-[acyl-carrier-protein] reductase (NADH) (n-C10:0) | H+ + NADH + Trans-Dec-2-enoyl-[acyl-carrier protein] -> Decanoyl-ACP (n-C10:0ACP) + NAD+ | cytosol | 2.3.1.- | WP_006306291.1 | -
3-oxoacyl-[acyl-carrier-protein] synthase (n-C12:0) | Decanoyl-ACP (n-C10:0ACP) + H+ + Malonyl-[acyl-carrier protein] -> 3-Oxododecanoyl-[acyl-carrier protein] + Acyl carrier protein + CO2 | cytosol | 2.3.1.86 | WP_006304883.1 or WP_006306290.1 or WP_040394686.1 | -
3-oxoacyl-[acyl-carrier-protein] reductase (n-C12:0) | 3-Oxododecanoyl-[acyl-carrier protein] + H+ + NADPH <-> (R)-3-Hydroxydodecanoyl-[acyl-carrier protein] + NADP+ | cytosol | 2.3.1.86 | WP_006304877.1 or WP_006305763.1 or WP_040394685.1 | -
3-hydroxyacyl-[acyl-carrier-protein] dehydratase (n-C12:0) | (R)-3-Hydroxydodecanoyl-[acyl-carrier protein] -> H2O + Trans-Dodec-2-enoyl-[acyl-carrier protein] | cytosol | 4.2.1.59 | WP_006307623.1 | -
Enoyl-[acyl-carrier-protein] reductase (NADH) (n-C12:0) | H+ + NADH + Trans-Dodec-2-enoyl-[acyl-carrier protein] -> Dodecanoyl-ACP (n-C12:0ACP) + NAD+ | cytosol | 2.3.1.- | WP_006306291.1 | -
3-oxoacyl-[acyl-carrier-protein] synthase (n-C14:0) | Dodecanoyl-ACP (n-C12:0ACP) + H+ + Malonyl-[acyl-carrier protein] -> 3-Oxotetradecanoyl-[acyl-carrier protein] + Acyl carrier protein + CO2 | cytosol | 2.3.1.86 | WP_006304883.1 or WP_006306290.1 or WP_040394686.1 | -
3-oxoacyl-[acyl-carrier-protein] reductase (n-C14:0) | 3-Oxotetradecanoyl-[acyl-carrier protein] + H+ + NADPH <-> (R)-3-Hydroxytetradecanoyl-[acyl-carrier protein] + NADP+ | cytosol | 2.3.1.86 | WP_006304877.1 or WP_006305763.1 or WP_040394685.1 | -
3-hydroxyacyl-[acyl-carrier-protein] dehydratase (n-C14:0) | (R)-3-Hydroxytetradecanoyl-[acyl-carrier protein] -> H2O + Trans-Tetradec-2-enoyl-[acyl-carrier protein] | cytosol | 4.2.1.59 | WP_006307623.1 | -
Enoyl-[acyl-carrier-protein] reductase (NADH) (n-C14:0) | H+ + NADH + Trans-Tetradec-2-enoyl-[acyl-carrier protein] -> Myristoyl-ACP (n-C14:0ACP) + NAD+ | cytosol | 2.3.1.- | WP_006306291.1 | -
3-oxoacyl-[acyl-carrier-protein] synthase (n-C16:0) | H+ + Malonyl-[acyl-carrier protein] + Myristoyl-ACP (n-C14:0ACP) -> 3-Oxohexadecanoyl-[acyl-carrier protein] + Acyl carrier protein + CO2 | cytosol | 2.3.1.86 | WP_006304883.1 or WP_006306290.1 or WP_040394686.1 | -
3-oxoacyl-[acyl-carrier-protein] reductase (n-C16:0) | 3-Oxohexadecanoyl-[acyl-carrier protein] + H+ + NADPH <-> R-3-hydroxypalmitoyl-[acyl-carrier protein] + NADP+ | cytosol | 2.3.1.86 | WP_006304877.1 or WP_006305763.1 or WP_040394685.1 | -
3-hydroxyacyl-[acyl-carrier-protein] dehydratase (n-C16:0) | R-3-hydroxypalmitoyl-[acyl-carrier protein] -> H2O + Trans-Hexadec-2-enoyl-[acyl-carrier protein] | cytosol | 4.2.1.59 | WP_006307623.1 | -
Enoyl-[acyl-carrier-protein] reductase (NADH) (n-C16:0) | H+ + NADH + Trans-Hexadec-2-enoyl-[acyl-carrier protein] -> NAD+ + Palmitoyl-ACP (n-C16:0ACP) | cytosol | 1.3.1.9 | WP_006306291.1 | -
3-oxoacyl-[acyl-carrier-protein] synthase (n-C18:0) | H+ + Malonyl-[acyl-carrier protein] + Palmitoyl-ACP (n-C16:0ACP) -> 3-Oxooctadecanoyl-[acyl-carrier protein] + Acyl carrier protein + CO2 | cytosol | 2.3.1.41 | WP_006304883.1 or WP_006306290.1 or WP_040394686.1 | -
3-oxoacyl-[acyl-carrier-protein] reductase (n-C18:0) | 3-Oxooctadecanoyl-[acyl-carrier protein] + H+ + NADPH <-> (R)-3-Hydroxyoctadecanoyl-[acyl-carrier protein] + NADP+ | cytosol | 1.1.1.100 | WP_006304877.1 or WP_006305763.1 or WP_040394685.1 | -
3-hydroxyacyl-[acyl-carrier-protein] dehydratase (n-C18:0) | (R)-3-Hydroxyoctadecanoyl-[acyl-carrier protein] -> H2O + Trans-octadec-2-enoyl-[acyl-carrier protein] | cytosol | 4.2.1.61 | WP_006307623.1 | -
Enoyl-[acyl-carrier-protein] reductase (NADH) (n-C18:0) | H+ + NADH + Trans-octadec-2-enoyl-[acyl-carrier protein] -> NAD+ + Octadecanoyl-ACP (n-C18:0ACP) | cytosol | 1.3.1.9 | WP_006306291.1 | -
Acyl-[acyl-carrier-protein] synthetase (n-C14:0) | Acyl carrier protein + ATP + Tetradecanoate (n-C14:0) -> AMP + Myristoyl-ACP (n-C14:0ACP) + Diphosphate | cytosol | 6.2.1.20 | - | -
Acyl-[acyl-carrier-protein] synthetase  (n-C14:1) | Acyl carrier protein + ATP + Tetradecenoate (n-C14:1) -> AMP + Diphosphate + Cis-tetradec-7-enoyl-[acyl-carrier protein] (n-C14:1) | cytosol | 6.2.1.20 | - | -
3-oxoacyl-[acyl-carrier-protein] synthase (n-C16:1) | H+ + Malonyl-[acyl-carrier protein] + Cis-tetradec-7-enoyl-[acyl-carrier protein] (n-C14:1) -> 3-oxo-cis-palm-9-eoyl-[acyl-carrier protein] + Acyl carrier protein + CO2 | cytosol | 2.3.1.41 | WP_006304883.1 or WP_006306290.1 or WP_040394686.1 | -
3-oxoacyl-[acyl-carrier-protein] reductase (n-C16:1) | 3-oxo-cis-palm-9-eoyl-[acyl-carrier protein] + H+ + NADPH -> (R)-3-hydroxy-cis-palm-9-eoyl-[acyl-carrier protein] + NADP+ | cytosol | 1.1.1.100 | WP_006304877.1 or WP_006305763.1 or WP_040394685.1 | -
3-hydroxyacyl-[acyl-carrier-protein] dehydratase (n-C16:1) | (R)-3-hydroxy-cis-palm-9-eoyl-[acyl-carrier protein] -> H2O + Trans-3-cis-9-palmitoleoyl-[acyl-carrier protein] | cytosol | 4.2.1.61 | WP_006307623.1 | -
Enoyl-[acyl-carrier-protein] reductase (NADH) (n-C16:1) | H+ + NADH + Trans-3-cis-9-palmitoleoyl-[acyl-carrier protein] -> Cis-hexadec-9-enoyl-[acyl-carrier protein] (n-C16:1) + NAD+ | cytosol | 1.3.1.9 | WP_006306291.1 | -
3-oxoacyl-[acyl-carrier-protein] synthase (n-C18:1) | H+ + Cis-hexadec-9-enoyl-[acyl-carrier protein] (n-C16:1) + Malonyl-[acyl-carrier protein] -> 3-oxo-cis-vacc-11-enoyl-[acyl-carrier protein] + Acyl carrier protein + CO2 | cytosol | 2.3.1.179 | WP_006304883.1 or WP_006306290.1 or WP_040394686.1 | -
3-oxoacyl-[acyl-carrier-protein] reductase (n-C18:1) | 3-oxo-cis-vacc-11-enoyl-[acyl-carrier protein] + H+ + NADPH -> (R)-3-hydroxy-cis-vacc-11-enoyl-[acyl-carrier protein] + NADP+ | cytosol | 1.1.1.100 | WP_006304877.1 or WP_006305763.1 or WP_040394685.1 | -
3-hydroxyacyl-[acyl-carrier-protein] dehydratase (n-C18:1) | (R)-3-hydroxy-cis-vacc-11-enoyl-[acyl-carrier protein] -> H2O + Trans-3-cis-11-vacceoyl-[acyl-carrier protein] | cytosol | 4.2.1.61 | WP_006307623.1 | -
Enoyl-[acyl-carrier-protein] reductase (NADH) (n-C18:1) | H+ + NADH + Trans-3-cis-11-vacceoyl-[acyl-carrier protein] -> NAD+ + Cis-octadec-11-enoyl-[acyl-carrier protein] (n-C18:1) | cytosol | 1.3.1.9 | WP_006306291.1 | -
Acyl-[acyl-carrier-protein] synthetase  (n-C16:0) | Acyl carrier protein + ATP + Hexadecanoate (n-C16:0) -> AMP + Palmitoyl-ACP (n-C16:0ACP) + Diphosphate | cytosol | 6.2.1.20 | - | -
Acyl-[acyl-carrier-protein] synthetase  (n-C16:1) | Acyl carrier protein + ATP + Hexadecenoate (n-C16:1) -> AMP + Cis-hexadec-9-enoyl-[acyl-carrier protein] (n-C16:1) + Diphosphate | cytosol | - | - | -
Acyl-[acyl-carrier-protein] synthetase  (n-C18:0) | Acyl carrier protein + ATP + Octadecanoate (n-C18:0) -> AMP + Octadecanoyl-ACP (n-C18:0ACP) + Diphosphate | cytosol | 6.2.1.20 | - | -
Acyl-[acyl-carrier-protein] synthetase  (n-C12:0) | Acyl carrier protein + ATP + Dodecanoate (n-C12:0) -> AMP + Dodecanoyl-ACP (n-C12:0ACP) + Diphosphate | cytosol | 6.2.1. | - | -
Trans-2-decenoyl-ACP isomerase | Trans-Dec-2-enoyl-[acyl-carrier protein] <-> Cis-dec-3-enoyl-[acyl-carrier protein] (n-C10:1) | cytosol | - | WP_006307623.1 | -
3-oxoacyl-[acyl-carrier-protein] synthase (n-C12:1) | Cis-dec-3-enoyl-[acyl-carrier protein] (n-C10:1) + H+ + Malonyl-[acyl-carrier protein] -> 3-oxo-cis-dodec-5-enoyl-[acyl-carrier protein] + Acyl carrier protein + CO2 | cytosol | 2.3.1.41 | WP_006304883.1 or WP_006306290.1 or WP_040394686.1 | -
3-oxoacyl-[acyl-carrier-protein] reductase (n-C12:1) | 3-oxo-cis-dodec-5-enoyl-[acyl-carrier protein] + H+ + NADPH -> (R)-3-hydroxy-cis-dodec-5-enoyl-[acyl-carrier protein] + NADP+ | cytosol | 1.1.1.100 | WP_006304877.1 or WP_006305763.1 or WP_040394685.1 | -
3-hydroxyacyl-[acyl-carrier-protein] dehydratase (n-C12:1) | (R)-3-hydroxy-cis-dodec-5-enoyl-[acyl-carrier protein] -> H2O + Trans-3-cis-5-dodecenoyl-[acyl-carrier protein] | cytosol | 4.2.1.61 | WP_006307623.1 | -
Enoyl-[acyl-carrier-protein] reductase (NADH) (n-C12:1) | H+ + NADH + Trans-3-cis-5-dodecenoyl-[acyl-carrier protein] -> Cis-dodec-5-enoyl-[acyl-carrier protein] (n-C12:1) + NAD+ | cytosol | 1.3.1.9 | WP_006306291.1 | -
3-oxoacyl-[acyl-carrier-protein] synthase (n-C14:1) | Cis-dodec-5-enoyl-[acyl-carrier protein] (n-C12:1) + H+ + Malonyl-[acyl-carrier protein] -> 3-oxo-cis-myristol-7-eoyl-[acyl-carrier protein] + Acyl carrier protein + CO2 | cytosol | 2.3.1.41 | WP_006304883.1 or WP_006306290.1 or WP_040394686.1 | -
3-oxoacyl-[acyl-carrier-protein] reductase (n-C14:1) | 3-oxo-cis-myristol-7-eoyl-[acyl-carrier protein] + H+ + NADPH -> (R)-3-hydroxy-cis-myristol-7-eoyl-[acyl-carrier protein] + NADP+ | cytosol | 1.1.1.100 | WP_006304877.1 or WP_006305763.1 or WP_040394685.1 | -
3-hydroxyacyl-[acyl-carrier-protein] dehydratase (n-C14:1) | (R)-3-hydroxy-cis-myristol-7-eoyl-[acyl-carrier protein] -> H2O + Trans-3-cis-7-myristoleoyl-[acyl-carrier protein] | cytosol | 4.2.1.61 | WP_006307623.1 | -
Enoyl-[acyl-carrier-protein] reductase (NADH) (n-C14:1) | H+ + NADH + Trans-3-cis-7-myristoleoyl-[acyl-carrier protein] -> NAD+ + Cis-tetradec-7-enoyl-[acyl-carrier protein] (n-C14:1) | cytosol | 1.3.1.9 | WP_006306291.1 | -
D-alanine-D-alanine ligase (reversible) | 2 D-Alanine + ATP <-> ADP + D-Alanyl-D-alanine + H+ + Phosphate | cytosol | 6.3.2.4 | - | -
UDP-N-acetylmuramoyl-L-alanyl-D-glutamyl-meso-2,6-diaminopimeloyl-D-alanyl-D-alanine synthetase | D-Alanyl-D-alanine + ATP + UDP-N-acetylmuramoyl-L-alanyl-D-gamma-glutamyl-meso-2,6-diaminopimelate -> ADP + H+ + Phosphate + UDP-N-acetylmuramoyl-L-alanyl-D-glutamyl-meso-2,6-diaminopimeloyl-D-alanyl-D-alanine | cytosol | 6.3.2.10 | WP_006305870.1 | -
Phospho-N-acetylmuramoyl-pentapeptide-transferase (meso-2,6-diaminopimelate) | Undecaprenyl phosphate + UDP-N-acetylmuramoyl-L-alanyl-D-glutamyl-meso-2,6-diaminopimeloyl-D-alanyl-D-alanine -> Undecaprenyl-diphospho-N-acetylmuramoyl-L-alanyl-D-glutamyl-meso-2,6-diaminopimeloyl-D-alanyl-D-alanine + UMP | cytosol | 2.7.8.13 | WP_006305871.1 | -
UDP-N-acetylglucosamine-N-acetylmuramyl-(pentapeptide)pyrophosphoryl-undecaprenol N-acetylglucosamine transferase | UDP-N-acetyl-D-glucosamine + Undecaprenyl-diphospho-N-acetylmuramoyl-L-alanyl-D-glutamyl-meso-2,6-diaminopimeloyl-D-alanyl-D-alanine -> H+ + Undecaprenyl-diphospho-N-acetylmuramoyl-(N-acetylglucosamine)-L-ala-D-glu-meso-2,6-diaminopimeloyl-D-ala-D-ala + UDP | cytosol | 2.4.1.227 | WP_006305875.1 or WP_006307200.1 | -
PBP substrate translocator | Undecaprenyl-diphospho-N-acetylmuramoyl-(N-acetylglucosamine)-L-ala-D-glu-meso-2,6-diaminopimeloyl-D-ala-D-ala [cytosol] <-> Undecaprenyl-diphospho-N-acetylmuramoyl-(N-acetylglucosamine)-L-ala-D-glu-meso-2,6-diaminopimeloyl-D-ala-D-ala [extracellular space] | several | - | WP_006305885.1 | -
Murein polymerizing transglycosylase 2 (three linked units) | Two linked disacharide pentapeptide murein units (uncrosslinked, middle of chain) + Undecaprenyl-diphospho-N-acetylmuramoyl-(N-acetylglucosamine)-L-ala-D-glu-meso-2,6-diaminopimeloyl-D-ala-D-ala -> H+ + Three linked disacharide pentapeptide murein units (uncrosslinked, middle of chain) + Undecaprenyl diphosphate | extracellular space | - | WP_006306321.1 | -
Murein crosslinking transpeptidase 1A:(A2pm->D-ala) (periplasm) | Three linked disacharide pentapeptide murein units (uncrosslinked, middle of chain) -> 2 D-Alanine + Three disacharide linked murein units (pentapeptide crosslinked tetrapeptide (A2pm->D-ala) tetrapeptide corsslinked tetrapeptide (A2pm->D-ala)) (middle of chain) | extracellular space | - | WP_006306321.1 | -
Undecaprenyl-diphosphatase (periplasm) | H2O + Undecaprenyl diphosphate -> H+ + Phosphate + Undecaprenyl phosphate | extracellular space | - | WP_040394824.1 | -
Murein polymerizing transglycosylase | 2 Undecaprenyl-diphospho-N-acetylmuramoyl-(N-acetylglucosamine)-L-ala-D-glu-meso-2,6-diaminopimeloyl-D-ala-D-ala -> 2 H+ + Two linked disacharide pentapeptide murein units (uncrosslinked, middle of chain) + 2 Undecaprenyl diphosphate | extracellular space | - | WP_006306321.1 | -
Murein crosslinking transpeptidase 1A:(A2pm->D-ala) (periplasm) | Two linked disacharide pentapeptide murein units (uncrosslinked, middle of chain) -> D-Alanine + Two disacharide linked murein units, pentapeptide crosslinked tetrapeptide (A2pm->D-ala) (middle of chain) | extracellular space | - | WP_006306321.1 | -
Murein crosslinking transpeptidase 1B:(A2pm->A2pm) (periplasm) | Two linked disacharide pentapeptide murein units (uncrosslinked, middle of chain) -> D-Alanyl-D-alanine + Two disacharide linked murein units, pentapeptide corsslinked tripeptide (A2pm->A2pm) (middle of chain) | extracellular space | - | WP_006306321.1 | -
Fatty-acid-CoA thioesterase (tetradecanoate) | H2O + Tetradecanoyl-CoA (n-C14:0CoA) -> CoA + H+ + Tetradecanoate (n-C14:0) | cytosol | 3.1.2.2 | WP_040394229.1 | -
Fatty-acid-CoA thioesterase (hexadecanoate) | H2O + Palmitoyl-CoA (n-C16:0CoA) -> CoA + H+ + Hexadecanoate (n-C16:0) | cytosol | 3.1.2.22 | WP_040394229.1 | -
Fatty-acid-CoA thioesterase (octadecenoate) | H2O + Octadecenoyl-CoA (n-C18:1CoA) -> CoA + H+ + Octadecenoate (n-C18:1) | cytosol | - | - | -
Fatty-acid-CoA ligase (tetradecenoate transport via vectoral Co-A coupling) | ATP [cytosol] + CoA [cytosol] + H+ [periplasm] + Tetradecenoate (n-C14:1) [periplasm] -> AMP [cytosol] + H+ [cytosol] + Diphosphate [cytosol] + Tetradecenoyl-CoA (n-C14:1CoA) [cytosol] | several | - | - | -
Fatty-acid-CoA thioesterase (tetradecenoate) | H2O + Tetradecenoyl-CoA (n-C14:1CoA) -> CoA + H+ + Tetradecenoate (n-C14:1) | cytosol | - | - | -
Fatty-acid-CoA ligase (hexadecenoate transport via vectoral Co-A coupling) | ATP [cytosol] + CoA [cytosol] + H+ [periplasm] + Hexadecenoate (n-C16:1) [periplasm] -> AMP [cytosol] + H+ [cytosol] + Hexadecenoyl-CoA (n-C16:1CoA) [cytosol] + Diphosphate [cytosol] | several | - | - | -
Fatty-acid-CoA thioesterase (hexadecenoate) | H2O + Hexadecenoyl-CoA (n-C16:1CoA) -> CoA + H+ + Hexadecenoate (n-C16:1) | cytosol | - | WP_040394229.1 | -
Glucosamine-1-phosphate N-acetyltransferase | Acetyl-CoA + D-Glucosamine 1-phosphate -> N-Acetyl-D-glucosamine 1-phosphate + CoA + H+ | cytosol | 2.3.1.157 | WP_006306205.1 | -
UDP-N-acetylglucosamine diphosphorylase | N-Acetyl-D-glucosamine 1-phosphate + H+ + UTP -> Diphosphate + UDP-N-acetyl-D-glucosamine | cytosol | 2.7.7.23 | WP_006306205.1 | -
UDP-N-acetylglucosamine 1-carboxyvinyltransferase | Phosphoenolpyruvate + UDP-N-acetyl-D-glucosamine -> Phosphate + UDP-N-acetyl-3-O-(1-carboxyvinyl)-D-glucosamine | cytosol | 2.5.1.7 | WP_006307721.1 | -
UDP-N-acetylenolpyruvoylglucosamine reductase | H+ + NADPH + UDP-N-acetyl-3-O-(1-carboxyvinyl)-D-glucosamine -> NADP+ + UDP-N-acetylmuramate | cytosol | 1.3.1.98 | WP_006306334.1 | -
UDP-N-acetylmuramoyl-L-alanine synthetase | L-Alanine + ATP + UDP-N-acetylmuramate -> ADP + H+ + Phosphate + UDP-N-acetylmuramoyl-L-alanine | cytosol | 6.3.2.8 | WP_006305883.1 | -
UDP-N-acetylmuramoyl-L-alanyl-D-glutamate synthetase | ATP + D-Glutamate + UDP-N-acetylmuramoyl-L-alanine -> ADP + H+ + Phosphate + UDP-N-acetylmuramoyl-L-alanyl-D-glutamate | cytosol | 6.3.2.9 | WP_006305873.1 | -
UDP-N-acetylmuramoyl-L-alanyl-D-glutamyl-meso-2,6-diaminopimelate synthetase | Meso-2,6-Diaminoheptanedioate + ATP + UDP-N-acetylmuramoyl-L-alanyl-D-glutamate -> ADP + H+ + Phosphate + UDP-N-acetylmuramoyl-L-alanyl-D-gamma-glutamyl-meso-2,6-diaminopimelate | cytosol | 6.3.2.13 | WP_006305867.1 | -
Alpha-D-glucose cytidylyltransferase | CTP + D-Glucose 1-phosphate + H+ <-> Diphosphate + CDP-glucose | cytosol | 2.7.7.33 | WP_006305754.1 | -
CDP glucose 4 6 dehydratase | CDP-glucose -> H2O + CDP-4-dehydro-6-deoxy-D-glucose | cytosol | 4.2.1.45 | - | -
CDP 4 dehydro 6 deoxyglucose reductase | H+ + NADH + CDP-4-dehydro-6-deoxy-D-glucose -> H2O + NAD+ + CDP-4-dehydro-3-6-dideoxy-D-glucose | cytosol | - | - | -
CDP abequose synthase | H+ + NADH + CDP-4-dehydro-3-6-dideoxy-D-glucose -> NAD+ + CDP-abequose | cytosol | - | - | -
Abequosyl transferase | CDP-abequose + Undecaprenyl diphosphate galactose-rhamnose-mannose -> CDP + H+ + Undecaprenyl diphosphate galactose-rhamnose-mannose-abequose | cytosol | - | - | -
O-antigen Acetyl-Transferase | Acetyl-CoA + Undecaprenyl diphosphate galactose-rhamnose-mannose-abequose -> CoA + Undecaprenyl diphosphate galactose-rhamnose-mannose-abequose-acetyl | cytosol | - | - | -
Glucose-1-phosphate thymidylyltransferase | DTTP + D-Glucose 1-phosphate + H+ -> DTDPglucose + Diphosphate | cytosol | 2.7.7.24 | WP_006304885.1 or WP_006305754.1 or WP_040394964.1 | -
DTDPglucose 4,6-dehydratase | DTDPglucose -> DTDP-4-dehydro-6-deoxy-D-glucose + H2O | cytosol | 4.2.1.46 | WP_006304981.1 or WP_006306461.1 | -
DTDP-4-dehydrorhamnose 3,5-epimerase | DTDP-4-dehydro-6-deoxy-D-glucose -> DTDP-4-dehydro-6-deoxy-L-mannose | cytosol | 5.1.3.13 | WP_006306939.1 or WP_006307648.1 | -
DTDP-4-dehydrorhamnose reductase | DTDP-4-dehydro-6-deoxy-L-mannose + H+ + NADPH -> DTDP-L-rhamnose + NADP+ | cytosol | 1.1.1.133 | WP_006305013.1 | -
Rhamnosyl transferase | DTDP-L-rhamnose + Undecaprenyl diphosphate galactose -> DTDP + H+ + Undecaprenyl diphosphate galactose-rhamnose | cytosol | - | - | -
Mannosyl transferase | GDP-D-mannose + Undecaprenyl diphosphate galactose-rhamnose -> GDP + H+ + Undecaprenyl diphosphate galactose-rhamnose-mannose | cytosol | - | - | -
UTP-glucose-1-phosphate uridylyltransferase (irreversible) | D-Glucose 1-phosphate + H+ + UTP -> Diphosphate + UDPglucose | cytosol | 2.7.7.9 | WP_040394719.1 | -
UDPglucose 6-dehydrogenase | H2O + 2 NAD+ + UDPglucose -> 3 H+ + 2 NADH + UDP-D-glucuronate | cytosol | 1.1.1.22 | - | -
Glutamine-fructose-6-phosphate transaminase | D-Fructose 6-phosphate + L-Glutamine -> D-Glucosamine 6-phosphate + L-Glutamate | cytosol | 2.6.1.16 | WP_006306588.1 | -
Phosphoglucosamine mutase | D-Glucosamine 1-phosphate <-> D-Glucosamine 6-phosphate | cytosol | 5.4.2.10 | WP_006307458.1 | -
Glutamate racemase | D-Glutamate <-> L-Glutamate | cytosol | 5.1.1.3 | WP_006306025.1 | -
Mannose-1-phosphate guanylyltransferase (GDP) | GDP + H+ + D-Mannose 1-phosphate -> GDP-D-mannose + Phosphate | cytosol | 2.7.7.22 | WP_006305746.1 | -
Undecaprenyl-diphosphatase | H2O + Undecaprenyl diphosphate -> H+ + Phosphate + Undecaprenyl phosphate | cytosol | - | WP_040394824.1 | -
Undecaprenol-phosphate galactosephosphotransferase | 2 H+ + Undecaprenyl phosphate + UDPgalactose -> UMP + Undecaprenyl diphosphate galactose | cytosol | - | - | -
Undecaprenyl phosphate 4-amino-4-deoxy L-arabinose synthase | Undecaprenyl phosphate + Uridine 5''-diphospho-{beta}-4-deoxy-4-amino-L-arabinose -> Undecaprenyl phosphate-4-amino-4-deoxy-L-arabinose + UDP | cytosol | - | WP_006305651.1 | -

Subsystem: Cell Envelope Biosynthesis